One subsystem of 1958820.0 (lanl/friendlyNets), a genome-scale metabolic model of Bacteroidales bacterium Phil12: 18 reactions and 11 genes.
The model file names no subsystems; reactions are grouped by the subsystem or pathway that their identifiers have in BiGG, VMH, KEGG or MetaCyc, so a group may be only a fragment of its pathway.

reaction | equation | compartment | EC | gene rule | PMID
Propanoyl-CoA:carbon-dioxide ligase (ADP-forming) | Propionyl-CoA + ATP + H2CO3 → D-methylmalonyl-CoA + ADP + Phosphate + H+ | cytosol | 6.4.1.3 | MDA3823438.1 or MDA3823136.1 | -
Methylmalonyl-CoA epimerase | L-methylmalonyl-CoA ⇌ D-methylmalonyl-CoA | cytosol | 5.1.99.1 | MDA3823480.1 | -
2-methylpropanoyl-CoA:enzyme N6-(dihydrolipoyl)lysine S-(2-methylpropanoyl)transferase | Dihydrolipoamide + Isobutyryl-CoA ⇌ CoA + S-(2-Methylpropionyl)-dihydrolipoamide | cytosol | 2.3.1.168 | MDA3823079.1 | -
rxn07431 | Lipoamide + 2-Methyl-1-hydroxypropyl-TPP ⇌ TPP + S-(2-Methylpropionyl)-dihydrolipoamide | cytosol | 1.2.4.4 | MDA3822475.1 and MDA3822475.1 | -
rxn07434 | 3MOP + TPP + H+ → 2-Methyl-1-hydroxybutyl-TPP + CO2 | cytosol | 1.2.4.4 | MDA3822475.1 and MDA3822475.1 | -
rxn07435 | Lipoamide + 2-Methyl-1-hydroxybutyl-TPP ⇌ S-(2-Methylbutanoyl)-dihydrolipoamide-E + TPP | cytosol | 1.2.4.4 | MDA3822475.1 and MDA3822475.1 | -
rxn07433 | 3-Methyl-1-hydroxybutyl-TPP + Lipoamide ⇌ S-(3-Methylbutanoyl)-dihydrolipoamide-E + TPP | cytosol | 1.2.4.4 | MDA3822475.1 and MDA3822475.1 | -
rxn07430 | TPP + H+ + 3-Methyl-2-oxobutanoate → CO2 + 2-Methyl-1-hydroxypropyl-TPP | cytosol | 1.2.4.4 | MDA3822475.1 and MDA3822475.1 | -
rxn07432 | TPP + H+ + 4MOP → CO2 + 3-Methyl-1-hydroxybutyl-TPP | cytosol | 1.2.4.4 | MDA3822475.1 and MDA3822475.1 | -
3-methylbutanoyl-CoA:enzyme N6-(dihydrolipoyl)lysine S-(3-methylbutanoyl)transferase | Isovaleryl-CoA + Dihydrolipoamide ⇌ CoA + S-(3-Methylbutanoyl)-dihydrolipoamide-E | cytosol | 2.3.1.168 | MDA3823079.1 | -
(S)-2-methylbutanoyl-CoA:enzyme N6-(dihydrolipoyl)lysine S-(2-methylbutanoyl)transferase | 2-Methylbutyryl-CoA + Dihydrolipoamide ⇌ CoA + S-(2-Methylbutanoyl)-dihydrolipoamide-E | cytosol | 2.3.1.168 | MDA3823079.1 | -
(S)-3-Hydroxy-3-methylglutaryl-CoA hydro-lyase (trans-3-methylglutaconyl-CoA-forming) | HMG-CoA ⇌ 3-Methylglutaconyl-CoA + H2O | cytosol | 4.2.1.18 | MDA3823534.1 | -
L-Isoleucine:2-oxoglutarate aminotransferase | L-Isoleucine + 2-Oxoglutarate ⇌ L-Glutamate + 3MOP | cytosol | 2.6.1.42 | MDA3822937.1 | -
L-Valine:2-oxoglutarate aminotransferase | L-Valine + 2-Oxoglutarate ⇌ L-Glutamate + 3-Methyl-2-oxobutanoate | cytosol | 2.6.1.42, 2.6.1.6 | MDA3822937.1 | -
L-Leucine:2-oxoglutarate aminotransferase | 2-Oxoglutarate + L-Leucine ⇌ 4MOP + L-Glutamate | cytosol | 2.6.1.42, 2.6.1.6, 2.6.1.67 | MDA3822937.1 | -
(R)-Methylmalonyl-CoA CoA-carbonylmutase | L-methylmalonyl-CoA ⇌ Succinyl-CoA | cytosol | 5.4.99.2 | MDA3823739.1 or MDA3823738.1 | -
3-Methylcrotonoyl-CoA:carbon-dioxide ligase (ADP-forming) | Dimethylacryloyl-CoA + ATP + H2CO3 → ADP + Phosphate + H+ + 3-Methylglutaconyl-CoA | cytosol | 6.4.1.4 | MDA3823533.1 | -
acetyl-CoA:propanoyl-CoA 2-C-acetyltransferase | Acetyl-CoA + Propionyl-CoA ⇌ 2-Methylacetoacetyl-CoA + CoA | cytosol | 2.3.1.16, 2.3.1.9 | MDA3822261.1 | -

Subsystem: Valine, leucine and isoleucine degradation